Purine metabolism - Wolbachia endosymbiont of Corcyra cephalonica
KEGG pathway wee00230
Organism: Wolbachia endosymbiont of Corcyra cephalonica (Prokaryotes > Bacteria > Alphaproteobacteria > Wolbachia)
Genes are placed on KEGG's reference pathway by orthology. The organism may not use every step.
Class: Metabolism > Nucleotide metabolism

[De novo purine biosynthesis, PRPP + glutamine => IMP (module M00048, complete in this genome)]
1) 5-Phospho-alpha-D-ribose 1-diphosphate + L-Glutamine => 5-Phosphoribosylamine. 5-Phosphoribosylamine + Diphosphate + L-Glutamate <=> L-Glutamine + 5-Phospho-alpha-D-ribose 1-diphosphate + H2O (R01072, EC 2.4.2.14). Catalysed by amidophosphoribosyltransferase: purF (LOK48_02895).
2) 5-Phosphoribosylamine => 5'-Phosphoribosylglycinamide. ATP + 5-Phosphoribosylamine + Glycine <=> ADP + Orthophosphate + 5'-Phosphoribosylglycinamide (R04144, EC 6.3.4.13). Catalysed by phosphoribosylamine---glycine ligase: purD (LOK48_04745).
3) 5'-Phosphoribosylglycinamide => 5'-Phosphoribosyl-N-formylglycinamide. 10-Formyltetrahydrofolate + 5'-Phosphoribosylglycinamide <=> Tetrahydrofolate + 5'-Phosphoribosyl-N-formylglycinamide (R04325, EC 2.1.2.2). Catalysed by phosphoribosylglycinamide formyltransferase 1: purN (LOK48_02620).
4) 5'-Phosphoribosyl-N-formylglycinamide => 2-(Formamido)-N1-(5'-phosphoribosyl)acetamidine. ATP + 5'-Phosphoribosyl-N-formylglycinamide + L-Glutamine + H2O <=> ADP + Orthophosphate + 2-(Formamido)-N1-(5'-phosphoribosyl)acetamidine + L-Glutamate (R04463, EC 6.3.5.3). Catalysed by phosphoribosylformylglycinamidine synthase subunit PurQ / glutaminase: LOK48_05035; phosphoribosylformylglycinamidine synthase subunit PurSL: LOK48_01030.
5) 2-(Formamido)-N1-(5'-phosphoribosyl)acetamidine => Aminoimidazole ribotide. ATP + 2-(Formamido)-N1-(5'-phosphoribosyl)acetamidine <=> ADP + Orthophosphate + Aminoimidazole ribotide (R04208, EC 6.3.3.1). Catalysed by phosphoribosylformylglycinamidine cyclo-ligase: purM (LOK48_05060).
6) Aminoimidazole ribotide => 5-Carboxyamino-1-(5-phospho-D-ribosyl)imidazole. ATP + Aminoimidazole ribotide + HCO3- <=> ADP + Orthophosphate + 5-Carboxyamino-1-(5-phospho-D-ribosyl)imidazole (R07404, EC 6.3.4.18). Catalysed by 5-(carboxyamino)imidazole ribonucleotide synthase: LOK48_04040.
7) 5-Carboxyamino-1-(5-phospho-D-ribosyl)imidazole <=> 1-(5-Phospho-D-ribosyl)-5-amino-4-imidazolecarboxylate (R07405, EC 5.4.99.18). Catalysed by 5-(carboxyamino)imidazole ribonucleotide mutase: purE (LOK48_05335).
8) 1-(5-Phospho-D-ribosyl)-5-amino-4-imidazolecarboxylate <=> 1-(5'-Phosphoribosyl)-5-amino-4-(N-succinocarboxamide)-imidazole. ATP + 1-(5-Phospho-D-ribosyl)-5-amino-4-imidazolecarboxylate + L-Aspartate <=> ADP + Orthophosphate + 1-(5'-Phosphoribosyl)-5-amino-4-(N-succinocarboxamide)-imidazole (R04591, EC 6.3.2.6). Catalysed by phosphoribosylaminoimidazole-succinocarboxamide synthase: LOK48_05055.
9) 1-(5'-Phosphoribosyl)-5-amino-4-(N-succinocarboxamide)-imidazole <=> 1-(5'-Phosphoribosyl)-5-amino-4-imidazolecarboxamide. 1-(5'-Phosphoribosyl)-5-amino-4-(N-succinocarboxamide)-imidazole <=> Fumarate + 1-(5'-Phosphoribosyl)-5-amino-4-imidazolecarboxamide (R04559, EC 4.3.2.2). Catalysed by adenylosuccinate lyase: purB (LOK48_04215).
10) 1-(5'-Phosphoribosyl)-5-amino-4-imidazolecarboxamide => 1-(5'-Phosphoribosyl)-5-formamido-4-imidazolecarboxamide. 10-Formyltetrahydrofolate + 1-(5'-Phosphoribosyl)-5-amino-4-imidazolecarboxamide <=> Tetrahydrofolate + 1-(5'-Phosphoribosyl)-5-formamido-4-imidazolecarboxamide (R04560, EC 2.1.2.3). Catalysed by phosphoribosylaminoimidazolecarboxamide formyltransferase / IMP cyclohydrolase: purH (LOK48_04780).
11) 1-(5'-Phosphoribosyl)-5-formamido-4-imidazolecarboxamide <=> IMP. IMP + H2O <=> 1-(5'-Phosphoribosyl)-5-formamido-4-imidazolecarboxamide (R01127, EC 3.5.4.10). Catalysed by phosphoribosylaminoimidazolecarboxamide formyltransferase / IMP cyclohydrolase: purH.

[Guanine ribonucleotide biosynthesis, IMP => GDP,GTP (module M00050, complete in this genome)]
1) IMP => Xanthosine 5'-phosphate. IMP + NAD+ + H2O <=> Xanthosine 5'-phosphate + NADH + H+ (R01130, EC 1.1.1.205). Catalysed by IMP dehydrogenase: guaB (LOK48_02740).
2) Xanthosine 5'-phosphate => GMP. ATP + Xanthosine 5'-phosphate + Ammonia <=> AMP + Diphosphate + GMP (R01230, EC 6.3.5.2). Catalysed by GMP synthase (glutamine-hydrolysing): guaA (LOK48_02560). Alternatively: ATP + Xanthosine 5'-phosphate + L-Glutamine + H2O <=> AMP + Diphosphate + GMP + L-Glutamate (R01231, EC 6.3.5.2). Catalysed by GMP synthase (glutamine-hydrolysing): guaA.
3) GMP <=> GDP. ATP + GMP <=> ADP + GDP (R00332, EC 2.7.4.8). Catalysed by guanylate kinase: gmk (LOK48_02830).
4) GDP <=> GTP. ATP + GDP <=> ADP + GTP (R00330, EC 2.7.4.6). Catalysed by nucleoside-diphosphate kinase: ndk (LOK48_03895).

[Adenine ribonucleotide biosynthesis, IMP => ADP,ATP (module M00049, complete in this genome)]
1) IMP => N6-(1,2-Dicarboxyethyl)-AMP. GTP + IMP + L-Aspartate <=> GDP + Orthophosphate + N6-(1,2-Dicarboxyethyl)-AMP (R01135, EC 6.3.4.4). Catalysed by adenylosuccinate synthase: LOK48_00445.
2) N6-(1,2-Dicarboxyethyl)-AMP => AMP. N6-(1,2-Dicarboxyethyl)-AMP <=> Fumarate + AMP (R01083, EC 4.3.2.2). Catalysed by adenylosuccinate lyase: purB.
3) AMP <=> ADP. ATP + AMP <=> 2 ADP (R00127, EC 2.7.4.3). Catalysed by adenylate kinase: LOK48_01625.
4) ADP <=> ATP. ATP + NDP <=> ADP + Nucleoside triphosphate (R00331, EC 2.7.4.6). Catalysed by nucleoside-diphosphate kinase: ndk.

[Deoxyribonucleotide biosynthesis, ADP/GDP/CDP/UDP => dATP/dGTP/dCTP/dUTP (module M00053, complete in this genome)]
1) ADP => dADP. dADP + Thioredoxin disulfide + H2O <=> Thioredoxin + ADP (R02017, EC 1.17.4.1). Catalysed by ribonucleoside-diphosphate reductase alpha chain: LOK48_01835; ribonucleoside-diphosphate reductase beta chain: LOK48_00535.
2) dADP <=> dATP. ATP + dADP <=> ADP + dATP (R01137, EC 2.7.4.6). Catalysed by nucleoside-diphosphate kinase: ndk.
3) New starting compound: GDP => dGDP. dGDP + Thioredoxin disulfide + H2O <=> GDP + Thioredoxin (R02019, EC 1.17.4.1). Catalysed by ribonucleoside-diphosphate reductase alpha chain: LOK48_01835; ribonucleoside-diphosphate reductase beta chain: LOK48_00535.
4) dGDP <=> dGTP. ATP + dGDP <=> ADP + dGTP (R01857, EC 2.7.4.6). Catalysed by nucleoside-diphosphate kinase: ndk.
5) New starting compound: CDP => dCDP. dCDP + Thioredoxin disulfide + H2O <=> Thioredoxin + CDP (R02024, EC 1.17.4.1). Catalysed by ribonucleoside-diphosphate reductase alpha chain: LOK48_01835; ribonucleoside-diphosphate reductase beta chain: LOK48_00535.
6) dCDP => dCTP. ATP + dCDP <=> ADP + dCTP (R02326, EC 2.7.4.6). Catalysed by nucleoside-diphosphate kinase: ndk.
7) New starting compound: UDP => dUDP. dUDP + Thioredoxin disulfide + H2O <=> Thioredoxin + UDP (R02018, EC 1.17.4.1). Catalysed by ribonucleoside-diphosphate reductase alpha chain: LOK48_01835; ribonucleoside-diphosphate reductase beta chain: LOK48_00535.
8) dUDP => dUTP. ATP + dUDP <=> ADP + dUTP (R02331, EC 2.7.4.6). Catalysed by nucleoside-diphosphate kinase: ndk.

[Further reactions]
IMP => Inosine. IMP + H2O <=> Inosine + Orthophosphate (R01126, EC 3.1.3.5). Catalysed by 5'/3'-nucleotidase: surE (LOK48_04010).
AMP => Adenosine. AMP + H2O <=> Adenosine + Orthophosphate (R00183, EC 3.1.3.5). Catalysed by 5'/3'-nucleotidase: surE.
GMP => Guanosine. GMP + H2O <=> Guanosine + Orthophosphate (R01227, EC 3.1.3.5). Catalysed by 5'/3'-nucleotidase: surE.
D-Ribose 5-phosphate => 5-Phospho-alpha-D-ribose 1-diphosphate. ATP + D-Ribose 5-phosphate <=> AMP + 5-Phospho-alpha-D-ribose 1-diphosphate (R01049, EC 2.7.6.1). Catalysed by ribose-phosphate pyrophosphokinase: LOK48_01065.
dAMP <=> dADP. ATP + dAMP <=> ADP + dADP (R01547, EC 2.7.4.3). Catalysed by adenylate kinase: LOK48_01625.
dAMP <=> Deoxyadenosine. dAMP + H2O <=> Deoxyadenosine + Orthophosphate (R02088, EC 3.1.3.5). Catalysed by 5'/3'-nucleotidase: surE.
Xanthosine 5'-phosphate => Xanthosine. Xanthosine 5'-phosphate + H2O <=> Xanthosine + Orthophosphate (R02719, EC 3.1.3.5). Catalysed by 5'/3'-nucleotidase: surE.
dGMP <=> Deoxyguanosine. dGMP + H2O <=> Deoxyguanosine + Orthophosphate (R01968, EC 3.1.3.5). Catalysed by 5'/3'-nucleotidase: surE.
dGMP <=> dGDP. ATP + dGMP <=> ADP + dGDP (R02090, EC 2.7.4.8). Catalysed by guanylate kinase: gmk.
N6-Succino-2-amino-2'-deoxyadenylate => dZMP. N6-Succino-2-amino-2'-deoxyadenylate <=> dZMP + Fumarate (R12851, EC 4.3.2.2). Catalysed by adenylosuccinate lyase: purB.
dZMP => dZDP. dZMP + ATP <=> dZDP + ADP (R12852, EC 2.7.4.8). Catalysed by guanylate kinase: gmk.
dZDP => dZTP. dZDP + ATP <=> dZTP + ADP (R12853, EC 2.7.4.6). Catalysed by nucleoside-diphosphate kinase: ndk.
dGTP => Deoxyguanosine. dGTP + H2O <=> Deoxyguanosine + Triphosphate (R01856, EC 3.1.5.1). Catalysed by dGTPase: LOK48_03535.
IDP <=> ITP. ATP + IDP <=> ADP + ITP (R00722, EC 2.7.4.6). Catalysed by nucleoside-diphosphate kinase: ndk.
dIDP <=> dITP. ATP + dIDP <=> ADP + dITP (R03530, EC 2.7.4.6). Catalysed by nucleoside-diphosphate kinase: ndk.
3'-AMP => Adenosine. 3'-AMP + H2O <=> Adenosine + Orthophosphate (R01562, EC 3.1.3.6). Catalysed by 5'/3'-nucleotidase: surE.
Guanosine 3'-phosphate => Guanosine. Guanosine 3'-phosphate + H2O <=> Guanosine + Orthophosphate (R02148, EC 3.1.3.6). Catalysed by 5'/3'-nucleotidase: surE.

[Modules complete in this genome]
De novo purine biosynthesis, PRPP + glutamine => IMP (M00048)
Adenine ribonucleotide biosynthesis, IMP => ADP,ATP (M00049)
Guanine ribonucleotide biosynthesis, IMP => GDP,GTP (M00050)
Deoxyribonucleotide biosynthesis, ADP/GDP/CDP/UDP => dATP/dGTP/dCTP/dUTP (M00053)
PRPP biosynthesis, ribose-5P => PRPP (M00005)
